D-Alanine metabolism in an organism or community that the file does not name
Subsystem of 1496.5705.PATRIC.KEGGprot.bhi (csbl/cdifficile_diet_interactions), a genome-scale metabolic model of an organism or community that the file does not name. It holds 3 reactions and 5 genes.
The model file names no subsystems; reactions are grouped by the subsystem or pathway that their identifiers have in BiGG, VMH, KEGG or MetaCyc, so a group may be only a fragment of its pathway.
Gene identifiers with a prefix, such as cdf:CD630_34630, appear to be sequence matches in KEGG and can belong to other species.

1. ALAR, EC 5.1.1.1
   L-Alanine ⇌ D-Alanine  (cytosol)
   Genes: cdf:CD630_34630

2. ALAALAr, EC 6.3.2.4
   ATP + 2 D-Alanine → Ala-Ala + ADP + Phosphate + H+  (cytosol)
   Genes: mmn:midi_01206 or cdf:CD630_14080

3. D-Alanine:poly(ribitol phosphate) ligase (AMP-forming), EC 6.1.1.13
   (Ribitol phosphate)n + ATP + D-Alanine ⇌ O-D-Alanyl-poly(ribitol phosphate) + PPi + AMP + H+  (cytosol)
   Genes: cdc:CD196_2695 or cdc:CD196_2697

Genes: cdf:CD630_34630, mmn:midi_01206, cdf:CD630_14080, cdc:CD196_2695, cdc:CD196_2697